Oxidoreduction of electron transfer metabolites in an organism or community that the file does not name
Subsystem of SRR9219985.asm1 (Gibbons-Lab/2021_microbiome_course_data), a genome-scale metabolic model of an organism or community that the file does not name. It holds 3 reactions and 5 genes.
The model file names no subsystems; reactions are grouped by the subsystem or pathway that their identifiers have in BiGG, VMH, KEGG or MetaCyc, so a group may be only a fragment of its pathway.

reaction | equation | compartment | EC | gene rule | PMID
FORMATE-DEHYDROGENASE-NADP+-RXN | Formate + NADP+ => CO2 + NADPH | cytosol | - | k141_177_32 or k141_59_62 | -
NADH dehydrogenase (ubiquinone-8 & 3.5 protons) | 4.5 H+ [cytosol] + NADH [cytosol] + Ubiquinone-8 [cytosol] => 3.5 H+ [extracellular space] + NAD+ [cytosol] + Ubiquinol-8 [cytosol] | several | 1.6.5.3 | k141_42_36 | -
Succinyl-coA reductase (NADPH) | H+ + NADPH + Succinyl-CoA <=> CoA + NADP+ + Succinic semialdehyde | cytosol | 1.2.1.76 | k141_173_1 or k141_57_25 | -